One subsystem of Yersinia pestis CO92 SEED model (ModelSEED/ProjectNotebooks), a genome-scale metabolic model of Yersinia pestis CO92: 4 reactions and 4 genes.

1. Acetyl-CoA:orthophosphate acetyltransferase, EC 2.3.1.8
   Phosphate + Acetyl-CoA + H+ <=> CoA + Acetylphosphate  (cytosol)
   Genes: peg.2614

2. ATP:(d)GMP phosphotransferase, EC 2.7.4.8
   ATP + dGMP <=> ADP + dGDP  (cytosol)
   Genes: peg.222 or peg.3439

3. ATP:(d)GMP phosphotransferase, EC 2.7.4.8
   ATP + GMP <=> ADP + GDP  (cytosol)
   Genes: peg.222 or peg.3439

4. D-Glyceraldehyde-3-phosphate ketol-isomerase, EC 5.3.1.1
   Glyceraldehyde3-phosphate <=> Glycerone-phosphate  (cytosol)
   Genes: peg.265

Subsystem: MLST